Cardiolipin Biosynthesis CL(18:1(9Z)/22:5(7Z,10Z,13Z,16Z,19Z)/22:5(4Z,7Z,10Z,13Z,16Z)/22:5(7Z,10Z,13Z,16Z,19Z)) (SMP0079418, PW080434)

Organism: Bos taurus
Category: Metabolic
Propagated by homology from PW030097

Description:
Cardiolipin (CL) is an important component of the inner mitochondrial membrane where it constitutes about 20% of the total lipid composition. It is essential for the optimal function of numerous enzymes that are involved in mitochondrial energy metabolism. (Wikipedia) Cardiolipin biosynthesis occurs mainly in the mitochondria, but there also exists an alternative synthesis route for CDP-diacylglycerol that takes place in the endoplasmic reticulum. This second route may supplement this pathway. All membrane-localized enzymes are coloured dark green in the image. First, dihydroxyacetone phosphate (or glycerone phosphate) from glycolysis is used by the cytosolic enzyme glycerol-3-phosphate dehydrogenase [NAD(+)] to synthesize sn-glycerol 3-phosphate. Second, the mitochondrial outer membrane enzyme glycerol-3-phosphate acyltransferase esterifies an acyl-group to the sn-1 position of sn-glycerol 3-phosphate to form 1-acyl-sn-glycerol 3-phosphate (lysophosphatidic acid or LPA). Third, the enzyme 1-acyl-sn-glycerol-3-phosphate acyltransferase converts LPA into phosphatidic acid (PA or 1,2-diacyl-sn-glycerol 3-phosphate) by esterifying an acyl-group to the sn-2 position of the glycerol backbone. PA is then transferred to the inner mitochondrial membrane to continue cardiolipin synthesis. Fourth, magnesium-dependent phosphatidate cytidylyltransferase catalyzes the conversion of PA into CDP-diacylglycerol. Fifth, CDP-diacylglycerol--glycerol-3-phosphate 3-phosphatidyltransferase synthesizes phosphatidylglycerophosphate (PGP). Sixth, phosphatidylglycerophosphatase and protein-tyrosine phosphatase dephosphorylates PGP to form phosphatidylglycerol (PG). Last, cardiolipin synthase catalyzes the synthesis of cardiolipin by transferring a phosphatidyl group from a second CDP-diacylglycerol to PG. It requires a divalent metal cation cofactor.

Reactions:
1. NADH + Dihydroxyacetone phosphate + Hydrogen Ion => NAD + Glycerol 3-phosphate; catalysed by Glycerol-3-phosphate dehydrogenase [NAD(+)], cytoplasmic (GPD1)
2. Oleoyl-CoA + Glycerol 3-phosphate => Coenzyme A + LPA(18:1(9Z)/0:0); catalysed by Dihydroxyacetone phosphate acyltransferase (GNPAT)
3. Clupanodonoyl-CoA + LPA(18:1(9Z)/0:0) => Coenzyme A + PA(18:1(9Z)/22:5(7Z,10Z,13Z,16Z,19Z)); catalysed by 1-acyl-sn-glycerol-3-phosphate acyltransferase delta (AGPAT4)
4. Transport: PA(18:1(9Z)/22:5(7Z,10Z,13Z,16Z,19Z)) [Mitochondrial Outer Membrane] => PA(18:1(9Z)/22:5(7Z,10Z,13Z,16Z,19Z)) [Mitochondrial Inner Membrane]
5. Cytidine triphosphate + PA(18:1(9Z)/22:5(7Z,10Z,13Z,16Z,19Z)) => CDP-DG(18:1(9Z)/22:5(7Z,10Z,13Z,16Z,19Z)) + Pyrophosphate; catalysed by Phosphatidate cytidylyltransferase 2 (CDS2); EC 2.7.7.41
6. CDP-DG(18:1(9Z)/22:5(7Z,10Z,13Z,16Z,19Z)) + Glycerol 3-phosphate => Cytidine monophosphate + PGP(18:1(9Z)/22:5(7Z,10Z,13Z,16Z,19Z)); catalysed by CDP-diacylglycerol--glycerol-3-phosphate 3-phosphatidyltransferase, mitochondrial (PGS1); EC 2.7.8.5
7. Water + PGP(18:1(9Z)/22:5(7Z,10Z,13Z,16Z,19Z)) => PG(18:1(9Z)/22:5(7Z,10Z,13Z,16Z,19Z)) + Phosphate; catalysed by Protein tyrosine phosphatase, mitochondrial 1 (PTPMT1)
8. PG(18:1(9Z)/22:5(7Z,10Z,13Z,16Z,19Z)) + CDP-DG(22:5(4Z,7Z,10Z,13Z,16Z)/22:5(7Z,10Z,13Z,16Z,19Z)) => CL(18:1(9Z)/22:5(7Z,10Z,13Z,16Z,19Z)/22:5(4Z,7Z,10Z,13Z,16Z)/22:5(7Z,10Z,13Z,16Z,19Z)) + Cytidine monophosphate; catalysed by CRLS1 protein (CRLS1)

Linked pathways:
Glycolysis via Dihydroxyacetone phosphate

Proteins:
Glycerol-3-phosphate dehydrogenase [NAD(+)], cytoplasmic (GPD1, Q5EA88); Phosphatidate cytidylyltransferase 2 (CDS2, A0JNC1); Dihydroxyacetone phosphate acyltransferase (GNPAT, A4IF87); CDP-diacylglycerol--glycerol-3-phosphate 3-phosphatidyltransferase, mitochondrial (PGS1, Q2KJ28); CRLS1 protein (CRLS1, A5PJS7); Protein tyrosine phosphatase, mitochondrial 1 (PTPMT1, Q2NKZ7); 1-acyl-sn-glycerol-3-phosphate acyltransferase delta (AGPAT4, Q5E9R2)

Metabolites:
CDP-DG(18:1(9Z)/22:5(7Z,10Z,13Z,16Z,19Z)); CDP-DG(22:5(4Z,7Z,10Z,13Z,16Z)/22:5(7Z,10Z,13Z,16Z,19Z)); CL(18:1(9Z)/22:5(7Z,10Z,13Z,16Z,19Z)/22:5(4Z,7Z,10Z,13Z,16Z)/22:5(7Z,10Z,13Z,16Z,19Z)); Clupanodonoyl-CoA; Coenzyme A; Cytidine monophosphate; Cytidine triphosphate; Dihydroxyacetone phosphate; Glycerol 3-phosphate; Hydrogen Ion; LPA(18:1(9Z)/0:0); NAD; NADH; Oleoyl-CoA; PA(18:1(9Z)/22:5(7Z,10Z,13Z,16Z,19Z)); PG(18:1(9Z)/22:5(7Z,10Z,13Z,16Z,19Z)); PGP(18:1(9Z)/22:5(7Z,10Z,13Z,16Z,19Z)); Phosphate; Pyrophosphate; Water

References:
PMID 22409430